Transport, Outer Membrane in Paenibacillus barengoltzii G22
Subsystem of EMBL GEMs Paenibacillus barengoltzii G22, a genome-scale metabolic model of Paenibacillus barengoltzii G22. It holds 9 reactions and 2 genes.
The model file names no subsystems; reactions are grouped by the subsystem or pathway that their identifiers have in BiGG, VMH, KEGG or MetaCyc, so a group may be only a fragment of its pathway.

1. Ketogluconate transport via diffusion  extracellular to periplasm (2DHGLCNtex)
   2-Dehydro-D-gluconate [extracellular space] ⇌ 2-Dehydro-D-gluconate [periplasm]

2. 3-methylbutanoic acid transport via diffusion (extracellular to periplasm) (3MBtex)
   3-Methylbutanoic acid [extracellular space] ⇌ 3-Methylbutanoic acid [periplasm]
   Genes: WP_036626317.1

3. 3OXOADPt LPAREN ex RPAREN (3OXOADPt_ex)
   3-Oxoadipate [extracellular space] ⇌ 3-Oxoadipate [periplasm]

4. Cromate transport via diffusion (extracellular to periplasm) (CRO4tex)
   Chromate [extracellular space] ⇌ Chromate [periplasm]
   Genes: WP_036626317.1

5. Guanine transport via diffusion (extracellular to periplasm) (GUAtex)
   Guanine [extracellular space] ⇌ Guanine [periplasm]
   Genes: WP_036626317.1

6. 4-hydroxyphenylacetate transport via diffusion (extracellular to periplasm) (HPAtex)
   4-Hydroxyphenylacetate [extracellular space] ⇌ 4-Hydroxyphenylacetate [periplasm]
   Genes: C812_RS07125 [WP_016311990_1]

7. Oxalate:Formate antiporter (extracellular to periplasm) (OXFOtex)
   Oxalate [extracellular space] ⇌ Oxalate [periplasm]
   Genes: WP_036626317.1

8. Salmochelin S4 Fe III transport via ton system extracellular (SALCHS4FEtonex)
   H+ [periplasm] + Salmochelin-S4-Fe-III [extracellular space] → H+ [cytosol] + Salmochelin-S4-Fe-III [periplasm]

9. Toluene  outer membrane porin transport (TOLtex)
   Toluene [extracellular space] ⇌ Toluene [periplasm]
   Genes: WP_036626317.1

Genes: WP_036626317.1, C812_RS07125